140.36 (emmamglass/Bacterial_Pathogens_GENRE_Database): Purine metabolism
Organism: Borrelia hermsii
57 reactions and 46 genes.
The model file names no subsystems; reactions are grouped by the subsystem or pathway that their identifiers have in BiGG, VMH, KEGG or MetaCyc, so a group may be only a fragment of its pathway.
The model names genes by KEGG entries, such as dwd:DSCW_13720. These are probably homologs, not this organism's own genes.

- ATP -> cAMP + PPi + H+ in the cytosol. Adenylate Cyclase, Nucleus (EC 4.6.1.1), encoded by dwd:DSCW_13720 or bof:FQV39_14950 or sulr:B649_05835 or apm:HIMB5_00008340 or bhr:BH0723 or slr:L21SP2_2607 or sfh:SFHH103_05011.
- H2O + cAMP -> AMP + H+ in the cytosol. Adenosine 3',5'-Phosphate 5'-Nucleotidohydrolase, Nucleus (EC 3.1.4.17, 3.1.4.53), encoded by ccoh:SAMEA4530647_0482.
- GTP -> cGMP + PPi + H+ in the cytosol. Guanylate Cyclase, Nucleus (EC 4.6.1.1, 4.6.1.2), encoded by dwd:DSCW_13720 or bof:FQV39_14950 or sulr:B649_05835 or apm:HIMB5_00008340 or bhr:BH0723 or slr:L21SP2_2607 or sfh:SFHH103_05011.
- PPi -> ATP in the cytosol. AMP polynucleotidylexotransferase (EC 2.7.7.19, 2.7.7.48, 2.7.7.6), encoded by bhr:BH0388 or bhr:BH0389 or bhi:L283_02510 or stq:Spith_1259.
- PPi -> GTP in the cytosol. Gtp:Rna Guanylyltransferase (Dna-Directed) (EC 2.7.7.48, 2.7.7.6), encoded by bhr:BH0388 or bhr:BH0389 or bhi:L283_02510 or stq:Spith_1259.
- ATP + GTP <-> Guanosine 5'-triphosphate,3'-diphosphate + AMP + 2 H+ in the cytosol. Gtp Diphosphokinase (EC 2.7.6.5), encoded by bhr:BH0198.
- H2O + Guanosine 5'-triphosphate,3'-diphosphate -> Phosphate + H+ + Guanosine 3',5'-bis(diphosphate) in the cytosol. Guanosine-5'-Triphosphate,3'-Diphosphate Pyrophosphatase (EC 3.6.1.11, 3.6.1.40), encoded by tcm:HL41_06670.
- Guanosine 3',5'-bis(diphosphate) + H2O -> GDP + PPi in the cytosol. Guanosine-3',5'-bis(diphosphate) 3'-pyrophosphohydrolase (EC 3.1.7.2), encoded by bhr:BH0198.
- ADP + 2 H+ + Carbamoylphosphate -> CO2 + ATP + NH3 in the cytosol. ATP:carbamate phosphotransferase (EC 2.7.2.2), encoded by bhr:BH0843A.
- PPi -> dATP in the cytosol. Deoxyadenosine 5'-Triphosphate:Dna Deoxynucleotidyltransferase (Dna-Directed) (EC 2.7.7.7), encoded by cau:Caur_1621 or cts:Ctha_0031 or bhr:BH0765 or bhr:BH0438 or bhr:BH0461 or bhr:BH0579 or ttk:TST_0380 or bhr:BH0548 or bhr:BH0455.
- dADP + Phosphoenolpyruvate + H+ <-> Pyruvate + dATP in the cytosol. dATP:pyruvate 2-O-phosphotransferase (EC 2.7.1.40), encoded by bhr:BH0348.
- Phosphoenolpyruvate + GDP + H+ <-> Pyruvate + GTP in the cytosol. GTP:pyruvate 2-O-phosphotransferase (EC 2.7.1.40), encoded by bhr:BH0348.
- Phosphoenolpyruvate + H+ + dGDP <-> Pyruvate + dGTP in the cytosol. dATP:pyruvate O2-phosphotransferase (EC 2.7.1.40), encoded by bhr:BH0348.
- ATP + dGDP <-> ADP + dGTP in the cytosol. Dgdp Phosphotransferase (EC 2.7.4.6), encoded by bhr:BH0463.
- H2O + dGTP -> PPi + 2 H+ + dGMP in the cytosol. 2'-Deoxyguanosine 5'-triphosphate diphosphohydrolase (EC 3.6.1.-, 3.6.1.19), encoded by bhr:BH0247.
- dGMP + ATP + H+ <-> dGDP + ADP in the cytosol. Dgmp Phosphotransferase (EC 2.7.4.12, 2.7.4.8), encoded by btg:BTB_502p06140.
- ATP + dADP <-> ADP + dATP in the cytosol. Dadp Phosphotransferase (EC 2.7.4.6), encoded by bhr:BH0463.
- PPi -> dGTP in the cytosol. Deoxyguanosine 5'-Triphosphate:Dna Deoxynucleotidyltransferase (Dna-Directed) (EC 2.7.7.7), encoded by cau:Caur_1621 or cts:Ctha_0031 or bhr:BH0765 or bhr:BH0438 or bhr:BH0461 or bhr:BH0579 or ttk:TST_0380 or bhr:BH0548 or bhr:BH0455.
- Guanine + deoxyribose-1-phosphate -> Deoxyguanosine + Phosphate in the cytosol. Deoxyguanosine:orthophosphate ribosyltransferase (EC 2.4.2.1, 2.4.2.4), encoded by btur:DB313_03855.
- Adenosine + Phosphate <-> Adenine + Ribose 1-phosphate in the cytosol. Purine Nucleoside Phosphorylase (EC 2.4.2.1), encoded by btur:DB313_03855.
- Adenine + deoxyribose-1-phosphate -> Deoxyadenosine + Phosphate in the cytosol. Deoxyadenosine:orthophosphate ribosyltransferase (EC 2.4.2.1), encoded by btur:DB313_03855.
- ATP + Deoxyadenosine <-> dAMP + ADP + H+ in the cytosol. ATP:deoxyadenosine 5'-phosphotransferase (EC 2.7.1.76), encoded by bpak:X966_01185.
- ATP + H+ + dAMP <-> ADP + dADP in the cytosol. Atp:Damp Phosphotransferase (EC 2.7.4.11, 2.7.4.3), encoded by bhr:BH0417.
- PRPP + Adenine -> PPi + AMP + H+ in the cytosol. ADENPRIBOSYLTRAN-RXN (EC 2.4.2.7, 2.4.2.8), encoded by bhr:BH0421A or geo:Geob_1621 or syf:Synpcc7942_2454 or bhi:L283_03920.
- HYXN + Ribose 1-phosphate -> Inosine + Phosphate in the cytosol. Inosine:Phosphate Alpha-D-Ribosyltransferase (EC 2.4.2.1, 2.4.2.15), encoded by btur:DB313_03855.
- XAN + Ribose 1-phosphate -> Xanthosine + Phosphate in the cytosol. Xanthosine:Orthophosphate Ribosyltransferase (EC 2.4.2.-, 2.4.2.1), encoded by btur:DB313_03855.
- Guanine + Ribose 1-phosphate -> Guanosine + Phosphate in the cytosol. Purine Nucleoside Phosphorylase (EC 2.4.2.1, 2.4.2.15), encoded by btur:DB313_03855.
- HYXN + deoxyribose-1-phosphate -> Deoxyinosine + Phosphate in the cytosol. Deoxyinosine:orthophosphate ribosyltransferase (EC 2.4.2.1, 2.4.2.4), encoded by btur:DB313_03855.
- PRPP + HYXN -> IMP + PPi + H+ in the cytosol. Hypoxanthine Phosphoribosyltransferase (EC 2.4.2.8), encoded by bhr:BH0421A or geo:Geob_1621.
- GTP + L-Aspartate + IMP -> Phosphate + GDP + 2 H+ + Adenylosuccinate in the cytosol. ADENYLOSUCCINATE-SYNTHASE-RXN (EC 6.3.4.4), encoded by bhr:BH0421B.
- Adenylosuccinate <-> AMP + Fumarate in the cytosol. 6-N-(1,2-dicarboxyethyl)AMP AMP-lyase (EC 4.3.2.2), encoded by bhr:BH0421C.
- SAICAR <-> Fumarate + AICAR in the cytosol. 6-N-(1,2-Dicarboxyethyl)Amp Amp-Lyase (EC 4.3.2.2), encoded by bhr:BH0421C.
- ATP + Formate + AICAR <-> ADP + Phosphate + FAICAR in the cytosol. 5-Formaminoimidazole-4-Carboxamide-1-Beta-D-Ribofuranosyl 5'-Monophosphate Synthetase (EC 6.3.4.-, 6.3.4.23), no gene assigned.
- FAICAR -> H2O + IMP in the cytosol. IMP 1,2-hydrolase (decyclizing) (EC 2.1.2.3, 3.5.4.10), no gene assigned.
- H2O + NAD + IMP <-> NADH + H+ + XMP in the cytosol. IMP dehydrogenase (EC 1.1.1.205), encoded by egv:EGCR1_12365.
- ATP + NH3 + XMP -> PPi + AMP + 3 H+ + GMP in the cytosol. GMP synthase (EC 6.3.4.1, 6.3.5.2), no gene assigned.
- GMP + ATP + H+ <-> ADP + GDP in the cytosol. Guanylate Kinase (EC 2.7.4.8), encoded by btg:BTB_502p06140.
- PRPP + Guanine -> PPi + H+ + GMP in the cytosol. Diphosphate 5-Phospho-Alpha-D-Ribosyltransferase (EC 2.4.2.22, 2.4.2.7, 2.4.2.8), encoded by bhr:BH0421A or geo:Geob_1621 or syf:Synpcc7942_2454 or bhi:L283_03920.
- PRPP + XAN -> XMP + PPi + H+ in the cytosol. Xmp:Pyrophosphate Phosphoribosyltransferase (EC 2.4.2.22, 2.4.2.8), encoded by bhr:BH0421A or geo:Geob_1621.
- APS + PPi -> ATP + Sulfate in the cytosol. Sulfate Adenylyltransferase (EC 2.7.7.4), encoded by aol:S58_11700 or aar:Acear_2132 or ahu:A6A40_03165 or rpd:RPD_1153 or paco:AACT_2993.
- ATP + APS <-> 3-phosphoadenylylsulfate + ADP + H+ in the cytosol. Adenylylsulfate Kinase (EC 2.7.1.25), encoded by aol:S58_11700 or aar:Acear_2132 or ahu:A6A40_03165 or rpd:RPD_1153.
- ATP + APS -> AppppA + Sulfate + H+ in the cytosol. APS:ATP adenylyltransferase (EC 2.7.7.53), encoded by mmal:CKJ54_13250.
- ATP + ADP -> Phosphate + H+ + AppppA in the cytosol. ADP:ATP adenylyltransferase (EC 2.7.7.53), encoded by mmal:CKJ54_13250.
- ATP + IDP <-> ADP + ITP in the cytosol. ATP:IDP phosphotransferase (EC 2.7.4.6), encoded by bhr:BH0463.
- H2O + ITP -> PPi + 2 H+ + IMP in the cytosol. Inosine 5'-triphosphate pyrophosphohydrolase (EC 3.6.1.-, 3.6.1.19, 3.6.1.8), encoded by bhr:BH0247.
- ->. ATP:ADP phosphatransferase, encoded by bhr:BH0463. Closed in the default model.
- ATP + GDP <-> ADP + GTP in the cytosol. Gdp Phosphotransferase (EC 2.7.4.6), encoded by bhr:BH0463.
- dIDP + ATP <-> dITP + ADP in the cytosol. Atp:Didp Phosphotransferase (EC 2.7.4.6), encoded by bhr:BH0463.
- H2O + dITP -> dIMP + PPi + 2 H+ in the cytosol. 2'-Deoxyinosine-5'-triphosphate pyrophosphohydrolase (EC 3.6.1.-, 3.6.1.19), encoded by bhr:BH0247.
- H2O + ATP -> ADP + Phosphate + H+ in the cytosol. 3.6.4.9-RXN (EC 3.6.1.15, 3.6.1.3, 3.6.1.5), encoded by ges:VT84_08615.
- XTP + H2O -> PPi + 2 H+ + XMP in the cytosol. XTP pyrophosphohydrolase (EC 3.6.1.-, 3.6.1.19, 3.6.1.66), encoded by bhr:BH0247.
- H2O + GTP -> PPi + 2 H+ + GMP in the cytosol. GTP diphosphohydrolase (diphosphate-forming) (EC 3.6.1.19, 3.6.1.8), encoded by bhr:BH0247.
- 5-Amino-4-imidazolecarboxyamide + PRPP -> AICAR + PPi + H+ in the cytosol. 1-(5'-Phosphoribosyl)-5-Amino-4-Imidazolecarboxamide:Pyrophosphate Phosphoribosyltransferase (EC 2.4.2.7), encoded by syf:Synpcc7942_2454 or bhi:L283_03920.
- Phosphate -> GDP in the cytosol. Polyribonucleotide:Phosphate Guanylyltransferase (EC 2.7.7.8), encoded by bhi:L283_04075.
- Phosphate -> ADP in the cytosol. Polyribonucleotide:Phosphate Adenylyltransferase (EC 2.7.7.8), encoded by bhi:L283_04075.
- ATP + Adenosine -> ADP + AMP + H+ in the cytosol. ADENOSINE-KINASE-RXN (EC 2.7.1.20, 2.7.1.74), encoded by bpak:X966_01185.
- ATP + AMP + H+ <-> 2 ADP in the cytosol. Adenylokinase (EC 2.7.4.3), encoded by bhr:BH0417.